Path2Models BMID000000140793: genome-scale metabolic model of Methylibium petroleiphilum (strain PM1)
Generated automatically from KEGG and MetaCyc with the SuBliMinaL Toolbox for the Path2Models project (PMID 24180668). The file also holds 2138 placeholder transport steps without genes, one for each metabolite, which are not listed.

The model has 2145 reactions, 4209 metabolites and 1860 genes. Metabolites by compartment: intracellular 2088, extracellular 2088, biomass 33.
The model assigns no subsystems; reactions are grouped by the KEGG pathway of their KEGG reaction, so a group may be only a fragment of its pathway. Arrows are two-way because the pipeline did not curate directions.

Subsystems (reactions, genes):
- Reactions with no subsystem: 843, 660
- Purine metabolism: 93, 118
- Pyrimidine metabolism: 60, 83
- Arginine and proline metabolism: 53, 83
- Porphyrin and chlorophyll metabolism: 45, 91
- Pyruvate metabolism: 44, 87
- Glyoxylate and dicarboxylate metabolism: 39, 108
- Methane metabolism: 38, 117
- Fatty acid biosynthesis: 37, 21
- Fatty acid degradation: 37, 41
- Glycolysis / Gluconeogenesis: 36, 88
- Carbon fixation pathways in prokaryotes: 36, 95
- Glycine, serine and threonine metabolism: 35, 64
- Cysteine and methionine metabolism: 34, 46
- Phenylalanine, tyrosine and tryptophan biosynthesis: 32, 40
- Butanoate metabolism: 30, 58
- Alanine, aspartate and glutamate metabolism: 30, 48
- Valine, leucine and isoleucine degradation: 29, 48
- Phenylalanine metabolism: 29, 73
- Folate biosynthesis: 28, 29
- Amino sugar and nucleotide sugar metabolism: 27, 32
- Citrate cycle (TCA cycle): 26, 46
- One carbon pool by folate: 26, 34
- Glycerophospholipid metabolism: 26, 37
- Aminoacyl-tRNA biosynthesis: 26, 51
- Fatty acid elongation: 25, 17
- Valine, leucine and isoleucine biosynthesis: 24, 29
- Carbon fixation in photosynthetic organisms: 23, 61
- Ubiquinone and other terpenoid-quinone biosynthesis: 23, 23
- Tyrosine metabolism: 23, 37
- Pentose phosphate pathway: 22, 38
- Propanoate metabolism: 22, 40
- Biosynthesis of unsaturated fatty acids: 20, 15
- Nitrogen metabolism: 20, 44
- Pantothenate and CoA biosynthesis: 20, 39
- Chlorocyclohexane and chlorobenzene degradation: 20, 23
- Benzoate degradation: 19, 56
- Terpenoid backbone biosynthesis: 19, 27
- Glutathione metabolism: 18, 32
- Tryptophan metabolism: 17, 33
- Lysine biosynthesis: 17, 24
- Chloroalkane and chloroalkene degradation: 16, 16
- Lipopolysaccharide biosynthesis: 16, 23
- Fructose and mannose metabolism: 15, 26
- Vitamin B6 metabolism: 15, 10
- Nicotinate and nicotinamide metabolism: 15, 21
- Biotin metabolism: 15, 15
- Sulfur metabolism: 14, 26
- Peptidoglycan biosynthesis: 14, 20
- Riboflavin metabolism: 14, 16
- beta-Alanine metabolism: 13, 18
- Histidine metabolism: 12, 27
- Xylene degradation: 12, 23
- alpha-Linolenic acid metabolism: 12, 21
- Toluene degradation: 12, 27
- Aminobenzoate degradation: 11, 25
- Selenocompound metabolism: 11, 16
- Thiamine metabolism: 11, 14
- Lysine degradation: 10, 21
- Cyanoamino acid metabolism: 10, 15
- Geraniol degradation: 10, 8
- Styrene degradation: 10, 19
- Starch and sucrose metabolism: 9, 12
- Galactose metabolism: 9, 6
- Ascorbate and aldarate metabolism: 9, 10
- Dioxin degradation: 9, 22
- Inositol phosphate metabolism: 8, 6
- Glycerolipid metabolism: 8, 16
- D-Glutamine and D-glutamate metabolism: 7, 19
- C5-Branched dibasic acid metabolism: 7, 14
- Phosphonate and phosphinate metabolism: 7, 16
- Atrazine degradation: 6, 10
- Streptomycin biosynthesis: 6, 10
- Steroid degradation: 6, 2
- Bisphenol degradation: 5, 2
- Lipoic acid metabolism: 5, 3
- Pentose and glucuronate interconversions: 4, 10
- Synthesis and degradation of ketone bodies: 4, 10
- Taurine and hypotaurine metabolism: 4, 6
- Caprolactam degradation: 4, 18
- Polyketide sugar unit biosynthesis: 4, 8
- Ether lipid metabolism: 4, 1
- Arachidonic acid metabolism: 4, 7
- Polycyclic aromatic hydrocarbon degradation: 4, 2
- Nitrotoluene degradation: 4, 3
- Limonene and pinene degradation: 4, 4
- Carotenoid biosynthesis: 4, 2
- Sesquiterpenoid and triterpenoid biosynthesis: 4, 1
- Betalain biosynthesis: 4, 1
- Caffeine metabolism: 4, 0
- Glucosinolate biosynthesis: 3, 3
- Isoquinoline alkaloid biosynthesis: 3, 7
- D-Arginine and D-ornithine metabolism: 3, 1
- D-Alanine metabolism: 3, 5
- Linoleic acid metabolism: 3, 4
- Naphthalene degradation: 3, 4
- Phenylpropanoid biosynthesis: 3, 1
- Retinol metabolism: 3, 2
- Steroid biosynthesis: 3, 1
- Biosynthesis of siderophore group nonribosomal peptides: 3, 3
- Novobiocin biosynthesis: 2, 8
- Tropane, piperidine and pyridine alkaloid biosynthesis: 2, 7
- Fluorobenzoate degradation: 2, 1
- Ethylbenzene degradation: 2, 4
- Butirosin and neomycin biosynthesis: 2, 3
- Primary bile acid biosynthesis: 2, 1
- Monoterpenoid biosynthesis: 2, 0
- Benzoxazinoid biosynthesis: 1, 3
- Biosynthesis of vancomycin group antibiotics: 1, 2
- Tetracycline biosynthesis: 1, 4
- Aflatoxin biosynthesis: 1, 4
- Biosynthesis of type II polyketide products: 1, 1
- DDT degradation: 1, 1
- Zeatin biosynthesis: 1, 1
- Penicillin and cephalosporin biosynthesis: 1, 2
- Biosynthesis of ansamycins: 1, 2
- Indole alkaloid biosynthesis: 1, 1
- Insect hormone biosynthesis: 1, 0

Biomass reaction BIOMASS_REACTION: glycine + L-tyrosine zwitterion + L-aspartate(1-) + L-lysinium(1+) + L-threonine zwitterion + L-isoleucine zwitterion + L-leucine zwitterion + L-valine zwitterion + L-argininium(1+) + L-asparagine zwitterion + glutamate(1-) + L-glutamine zwitterion + L-proline + L-histidine zwitterion + L-alanine zwitterion + L-serine + L-cysteine zwitterion + L-methionine zwitterion + L-phenylalanine + L-tryptophan zwitterion + AMP + GMP(3-) + CMP + UMP(2-) + dAMP + dGMP(2-) + dCMP(2-) + dTMP + glycogen + ATP => ADP + phosphate + biomass